Monobactam biosynthesis - Halomonas sp. SS10-MC5
KEGG pathway hcam00261
Organism: Halomonas sp. SS10-MC5 (Prokaryotes > Bacteria > other Gammaproteobacteria > Halomonas)
Genes are placed on KEGG's reference pathway by orthology. The organism may not use every step.
Class: Metabolism > Biosynthesis of other secondary metabolites

Reactions
  L-Aspartate => 4-Phospho-L-aspartate. ATP + L-Aspartate <=> ADP + 4-Phospho-L-aspartate (R00480, EC 2.7.2.4). Catalysed by aspartate kinase: I4484_19775, I4484_02905.
  Sulfate => Adenylyl sulfate. ATP + Sulfate <=> Diphosphate + Adenylyl sulfate (R00529, EC 2.7.7.4). Catalysed by bifunctional enzyme CysN/CysC: cysN (I4484_11800); sulfate adenylyltransferase subunit 1: cysN (I4484_15025); sulfate adenylyltransferase subunit 2: cysD (I4484_11805), cysD (I4484_15030).
  Pyruvate + L-Aspartate 4-semialdehyde => (2S,4S)-4-Hydroxy-2,3,4,5-tetrahydrodipicolinate. L-Aspartate 4-semialdehyde + Pyruvate <=> (2S,4S)-4-Hydroxy-2,3,4,5-tetrahydrodipicolinate + H2O (R10147, EC 4.3.3.7). Catalysed by 4-hydroxy-tetrahydrodipicolinate synthase: I4484_04265.
  (2S,4S)-4-Hydroxy-2,3,4,5-tetrahydrodipicolinate => 2,3,4,5-Tetrahydrodipicolinate. 2,3,4,5-Tetrahydrodipicolinate + NAD+ + H2O <=> (2S,4S)-4-Hydroxy-2,3,4,5-tetrahydrodipicolinate + NADH + H+ (R04198, EC 1.17.1.8). Catalysed by 4-hydroxy-tetrahydrodipicolinate reductase: dapB (I4484_19685).
  (2S,4S)-4-Hydroxy-2,3,4,5-tetrahydrodipicolinate => 2,3,4,5-Tetrahydrodipicolinate. 2,3,4,5-Tetrahydrodipicolinate + NADP+ + H2O <=> (2S,4S)-4-Hydroxy-2,3,4,5-tetrahydrodipicolinate + NADPH + H+ (R04199, EC 1.17.1.8). Catalysed by 4-hydroxy-tetrahydrodipicolinate reductase: dapB.

Other genes on the map
  asd (I4484_12970): aspartate-semialdehyde dehydrogenase [K00133; EC 1.2.1.11]
